One subsystem of AGORA2 Escherichia coli SCI 07, a genome-scale metabolic model of Escherichia coli SCI 07, version 2.01: 37 reactions and 22 genes.

1. Ethanolamine ammonia-lyase, EC 4.3.1.7
   Ethanolamine -> Acetaldehyde + Ammonium  (cytosol)
   Genes: OQA_RS11600 or OQA_RS11605

2. glucosamine-1-phosphate N-acetyltransferase, EC 2.3.1.157
   Acetyl-CoA + D-Glucosamine 1-phosphate -> N-Acetyl-D-glucosamine 1-phosphate + CoA + H+  (cytosol)
   Genes: 1144302.3.3782_5_4.peg

3. glutamine synthetase (uaaAgld), EC 6.3.1.2
   ATP + Ammonium + Undecaprenyl-diphospho-N-acetylmuramoyl-(N-acetylglucosamine)-L-alanyl-D-glutamyl-L-lysyl-D-alanyl-D-alanine -> ADP + H+ + phosphate + Undecaprenyl-diphospho-N-acetylmuramoyl-(N-acetylglucosamine)-L-alanyl-D-glutaminyl-L-lysyl-D-alanyl-D-alanine  (cytosol)
   Genes: OQA_RS04295

4. 3-hydroxybutyryl-CoA dehydrogenase, EC 1.1.1.157
   3-hydroxyadipyl-CoA + NAD+ -> 2 H+ + NADH + 3-Oxoadipyl-CoA  (cytosol)

5. Hexadecanoyl(palmitoyl)-glycerol-3-phosphate O-acyltransferase
   Glycerol 3-phosphate + fa6coa,Iso-C16:0 CoA Isohexadecanoyl-CoA <-> 1-hexadecanoyl-sn-glycerol 3-phosphate + CoA  (cytosol)
   Genes: OQA_RS03410 or (OQA_RS18085 and OQA_RS08375)

6. phosphoglucosamine mutase, EC 5.4.2.10
   D-Glucosamine 1-phosphate <-> D-Glucosamine 6-phosphate  (cytosol)
   Genes: 1144302.3.3203_3.peg

7. Stearoyl-glycerol-3-phosphate O-acyltransferase
   Glycerol 3-phosphate + Stearoyl-CoA (n-C18:0CoA) -> 1-octadecanoyl-sn-glycerol 3-phosphate + CoA  (cytosol)
   Genes: OQA_RS03410 or (OQA_RS18085 and OQA_RS08375)

8. Tetradecanoyl-CoA(myristoyl)-glycerol-3-phosphate O-acyltransferase
   Glycerol 3-phosphate + Tetradecanoyl-CoA (n-C14:0CoA) <-> 1-tetradecanoyl-sn-glycerol 3-phosphate + CoA  (cytosol)
   Genes: OQA_RS03410 or (OQA_RS08375 and OQA_RS18085)

9. dTDP-4-amino-4,6-dideoxy-D-glucose transaminase, EC 2.6.1.59
   dTDP-4-dehydro-6-deoxy-alpha-D-glucose(2-) + L-glutamate -> 2-Oxoglutarate + dTDP-4-amino-4,6-dideoxy-D-galactose  (cytosol)
   Genes: OQA_RS04775

10. dTDP-4-amino-4,6-dideoxy-D-glucose acetyltransferase, EC 2.3.1.210
   Acetyl-CoA + dTDP-4-amino-4,6-dideoxy-D-galactose -> CoA + dTDP-4-acetamido-4,6-dideoxy-D-galactose + H+  (cytosol)
   Genes: OQA_RS04780

11. DTDP-4-Dehydrorhamnose 3, 5-Epimerase, EC 5.1.3.13
   dTDP-4-dehydro-6-deoxy-alpha-D-glucose(2-) -> dTDP-4-dehydro-6-deoxy-L-mannose(2-)  (cytosol)

12. myristoyl-lipoteichoic acid synthesis (n=24), linked, N-acetylglucosamine substituted, EC 2.7.8.-
   Myristoyllipoteichoic acid (n=24), linked, unsubstituted + 24 UDP-N-acetyl-alpha-D-glucosamine(2-) <-> 24 H+ + Myristoyllipoteichoic acid (n=24), linked, N-acetyl-D-glucosamine + 24 UDP  (cytosol)
   Genes: OQA_RS04815

13. palmitoyl-lipoteichoic acid synthesis (n=24), linked, N-acetylglucosamine substituted, EC 2.7.8.-
   Palmitoyllipoteichoic acid (n=24), linked, unsubstituted + 24 UDP-N-acetyl-alpha-D-glucosamine(2-) <-> 24 H+ + Palmitoyllipoteichoic acid (n=24), linked, N-acetyl-D-glucosamine + 24 UDP  (cytosol)
   Genes: OQA_RS04815

14. stearoyl-lipoteichoic acid synthesis (n=24), linked, N-acetylglucosamine substituted, EC 2.7.8.-
   Stearoyllipoteichoic acid (n=24), linked, unsubstituted + 24 UDP-N-acetyl-alpha-D-glucosamine(2-) <-> 24 H+ + Stearoyllipoteichoic acid (n=24), linked, N-acetyl-D-glucosamine + 24 UDP  (cytosol)
   Genes: OQA_RS04815

15. anteisopentadecanoyl-lipoteichoic acid synthesis (n=24), linked, N-acetylglucosamine substituted, EC 2.7.8.-
   Anteisopentadecanoyllipoteichoic acid (n=24), linked, unsubstituted + 24 UDP-N-acetyl-alpha-D-glucosamine(2-) <-> Anteisopentadecanoyllipoteichoic acid (n=24), linked, N-acetyl-D-glucosamine + 24 H+ + 24 UDP  (cytosol)
   Genes: OQA_RS04815

16. anteisoheptadecanoyl-lipoteichoic acid synthesis (n=24), linked, N-acetylglucosamine substituted, EC 2.7.8.-
   Anteisoheptadecanoyllipoteichoic acid (n=24), linked, unsubstituted + 24 UDP-N-acetyl-alpha-D-glucosamine(2-) <-> Anteisoheptadecanoyllipoteichoic acid (n=24), linked, N-acetyl-D-glucosamine + 24 H+ + 24 UDP  (cytosol)
   Genes: OQA_RS04815

17. isotetradecanoyl-lipoteichoic acid synthesis (n=24), linked, N-acetylglucosamine substituted, EC 2.7.8.-
   Isotetradecanoyllipoteichoic acid (n=24), linked, unsubstituted + 24 UDP-N-acetyl-alpha-D-glucosamine(2-) <-> 24 H+ + Isotetradecanoyllipoteichoic acid (n=24), linked, N-acetyl-D-glucosamine + 24 UDP  (cytosol)
   Genes: OQA_RS04815

18. isopentadecanoyl-lipoteichoic acid synthesis (n=24), linked, N-acetylglucosamine substituted, EC 2.7.8.-
   Isopentadecanoyllipoteichoic acid (n=24), linked, unsubstituted + 24 UDP-N-acetyl-alpha-D-glucosamine(2-) <-> 24 H+ + Isopentadecanoyllipoteichoic acid (n=24), linked, N-acetyl-D-glucosamine + 24 UDP  (cytosol)
   Genes: OQA_RS04815

19. isohexadecanoyl-lipoteichoic acid synthesis (n=24), linked, N-acetylglucosamine substituted, EC 2.7.8.-
   Isohexadecanoyllipoteichoic acid (n=24), linked, unsubstituted + 24 UDP-N-acetyl-alpha-D-glucosamine(2-) <-> 24 H+ + Isohexadecanoyllipoteichoic acid (n=24), linked, N-acetyl-D-glucosamine + 24 UDP  (cytosol)
   Genes: OQA_RS04815

20. isoheptadecanoyl-lipoteichoic acid synthesis (n=24), linked, N-acetylglucosamine substituted, EC 2.7.8.-
   Isoheptadecanoyllipoteichoic acid (n=24), linked, unsubstituted + 24 UDP-N-acetyl-alpha-D-glucosamine(2-) <-> 24 H+ + Isoheptadecanoyllipoteichoic acid (n=24), linked, N-acetyl-D-glucosamine + 24 UDP  (cytosol)
   Genes: OQA_RS04815

21. teichuronic acid n=45 unlinked GalNAc-GlcA repeated
   45 UDP-N-acetyl-D-galactosamine(2-) + 45 UDP-D-glucuronate <-> 45 H+ + teichuronic acid (GlcA + GalNac, 45 repeating unit) + 45 UDP + 45 UMP  (cytosol)
   Genes: OQA_RS13480 and unknown genes

22. UDP-N-acetylenolpyruvoylglucosamine reductase, EC 1.1.1.158
   H+ + NADPH + UDP-N-acetyl-3-O-(1-carboxyvinyl)-D-glucosamine -> NADP+ + UDP-N-acetylmuramate  (cytosol)
   Genes: OQA_RS03770

23. UDP-N-acetylmuramoyl-L-alanine synthetase, EC 6.3.2.8
   L-alanine + ATP + UDP-N-acetylmuramate -> ADP + H+ + phosphate + UDP-N-acetylmuramoyl-L-alanine  (cytosol)
   Genes: OQA_RS22555

24. UDP-N-acetylmuramoyl-L-alanyl-D-glutamate synthetase, EC 6.3.2.9
   ATP + D-Glutamate + UDP-N-acetylmuramoyl-L-alanine -> ADP + H+ + phosphate + UDP-N-acetylmuramoyl-L-alanyl-D-glutamate  (cytosol)
   Genes: OQA_RS22570

25. UDP-N-acetylmuramoyl-L-alanyl-D-glutamyl-meso-2,6-diaminopimelate synthetase, EC 6.3.2.13
   meso-2,6-Diaminoheptanedioate + ATP + UDP-N-acetylmuramoyl-L-alanyl-D-glutamate -> ADP + H+ + phosphate + UDP-N-acetylmuramoyl-L-alanyl-D-gamma-glutamyl-meso-2,6-diaminopimelate  (cytosol)
   Genes: OQA_RS22585

26. UDP-N-acetylmuramoyl-L-alanyl-D-glutamyl-meso-2,6-diaminopimeloyl-D-alanyl-D-alanine synthetase, EC 6.3.2.15
   D-Alanyl-D-alanine + ATP + UDP-N-acetylmuramoyl-L-alanyl-D-gamma-glutamyl-meso-2,6-diaminopimelate -> ADP + H+ + phosphate + UDP-N-acetylmuramoyl-L-alanyl-D-glutamyl-meso-2,6-diaminopimeloyl-D-alanyl-D-alanine  (cytosol)

27. phospho-N-acetylmuramoyl-pentapeptide-transferase (meso-2,6-diaminopimelate), EC 2.7.8.13
   Undecaprenyl phosphate + UDP-N-acetylmuramoyl-L-alanyl-D-glutamyl-meso-2,6-diaminopimeloyl-D-alanyl-D-alanine -> Undecaprenyl-diphospho-N-acetylmuramoyl-L-alanyl-D-glutamyl-meso-2,6-diaminopimeloyl-D-alanyl-D-alanine + UMP  (cytosol)
   Genes: OQA_RS22575

28. UDP-N-acetylglucosamine-N-acetylmuramyl-(pentapeptide)pyrophosphoryl-undecaprenol N-acetylglucosamine transferase, EC 2.4.1.227
   UDP-N-acetyl-alpha-D-glucosamine(2-) + Undecaprenyl-diphospho-N-acetylmuramoyl-L-alanyl-D-glutamyl-meso-2,6-diaminopimeloyl-D-alanyl-D-alanine -> H+ + Undecaprenyl-diphospho-N-acetylmuramoyl-(N-acetylglucosamine)-L-ala-D-glu-meso-2,6-diaminopimeloyl-D-ala-D-ala + UDP  (cytosol)
   Genes: OQA_RS22560

29. glutamine synthetase (uaagmda), EC 6.3.1.2
   ATP + Ammonium + Undecaprenyl-diphospho-N-acetylmuramoyl-(N-acetylglucosamine)-L-ala-D-glu-meso-2,6-diaminopimeloyl-D-ala-D-ala -> ADP + H+ + phosphate + Undecaprenyl-diphospho-N-acetylmuramoyl-(N-acetylglucosamine)-L-alanyl-D-glutaminyl-meso-2,6-diaminopimeloyl-D-alanyl-D-alanine  (cytosol)
   Genes: OQA_RS04295

30. Peptidoglycan subunit synthesis
   Peptidoglycan polymer (n-1 subunits) + H+ + Undecaprenyl-diphospho-N-acetylmuramoyl-(N-acetylglucosamine)-L-ala-D-glu-meso-2,6-diaminopimeloyl-D-ala-D-ala -> Peptidoglycan polymer (n subunits) + CO2 + Undecaprenyl diphosphate  (cytosol)
   Genes: OQA_RS06810

31. undecaprenyl-diphosphatase, EC 3.6.1.27
   H2O + Undecaprenyl diphosphate -> H+ + phosphate + Undecaprenyl phosphate  (cytosol)
   Genes: OQA_RS08385

32. UDP-N-acetylglucosamine:undecaprenylphosphate N-acetylglucosamine -1-phosphate transferase, EC 2.7.8.33
   UDP-N-acetyl-alpha-D-glucosamine(2-) + Undecaprenyl phosphate -> UMP + Undecaprenyl diphospho N-acetyl-glucosamine  (cytosol)
   Genes: OQA_RS04815

33. phospho-N-acetylmuramoyl-pentapeptide-transferase (gamma-glutamate), EC 2.7.8.13
   UDP-N-acetylmuramoyl-L-alanyl-gamma-D-glutamyl-L-lysyl-D-alanyl-D-alanine + Undecaprenyl phosphate -> Undecaprenyl-diphospho-N-acetylmuramoyl-L-alanyl-gamma-D-glutamyl-L-lysyl-D-alanyl-D-alanine + UMP  (cytosol)
   Genes: OQA_RS22575

34. UDP-N-acetylglucosamine-N-acetylmuramyl-(pentapeptide)pyrophosphoryl-undecaprenol N-acetylglucosamine transferase, EC 2.4.1.227
   Undecaprenyl-diphospho-N-acetylmuramoyl-L-alanyl-gamma-D-glutamyl-L-lysyl-D-alanyl-D-alanine + UDP-N-acetyl-alpha-D-glucosamine(2-) -> H+ + Undecaprenyl-diphospho-N-acetylmuramoyl-(N-acetylglucosamine)-L-alanyl-gamma-D-glutamyl-L-lysyl-D-alanyl-D-alanine + UDP  (cytosol)
   Genes: OQA_RS22560

35. glutamine synthetase (uaaGgla), EC 6.3.1.2
   ATP + Ammonium + Undecaprenyl-diphospho-N-acetylmuramoyl-(N-acetylglucosamine)-L-alanyl-gamma-D-glutamyl-L-lysyl-D-alanyl-D-alanine -> ADP + H+ + phosphate + Undecaprenyl-diphospho-N-acetylmuramoyl-(N-acetylglucosamine)-L-alanyl-D-isoglutaminyl-L-lysyl-D-alanyl-D-alanine  (cytosol)
   Genes: OQA_RS04295

36. Undecaprenyl diphosphate synthase, EC 2.5.1.31
   Farnesyl diphosphate + 8 Isopentenyl diphosphate -> 8 Diphosphate + Undecaprenyl diphosphate  (cytosol)
   Genes: OQA_RS22135

37. URFGTT, EC 2.1.1.-
   2-Octaprenyl-6-methoxy-1,4-benzoquinone + S-Adenosyl-L-methionine -> 2-Octaprenyl-3-methyl-6-methoxy-1,4-benzoquinone + S-Adenosyl-L-homocysteine + H+  (cytosol)
   Genes: 1144302.3.3895_13.peg

Subsystem: Cell wall biosynthesis